One subsystem of Bifidobacterium_adolescentis (ChildrenGutMicrobialGEMs), a genome-scale metabolic model of Bifidobacterium adolescentis: 9 reactions.

1. O-Acetyl-L-homoserine acetate-lyase (adding methanethiol), EC 2.5.1.49
   O-Acetyl-L-homoserine + H2S2O3 + trdrd → Acetate + trdox + Homocysteine + Sulfite  (cytosol)
   KEGG R02026

2. 5-Methyltetrahydropteroyltri-L-glutamate:L-homocysteine, EC 2.1.1.14
   Homocysteine + 5-Methyltetrahydropteroyltri-L-glutamate ⇌ L-Methionine + Tetrahydropteroyltri-L-glutamate  (cytosol)
   KEGG R04405

3. ATP:L-methione S-adenosyltransferase, EC 2.5.1.6
   ATP + H2O + L-Methionine → PPi + Phosphate + S-Adenosyl-L-methionine  (cytosol)
   KEGG R00177

4. S-Adenosyl-L-homocysteine homocysteinylribohydrolase, EC 3.2.2.9
   H2O + S-Adenosyl-homocysteine ⇌ Adenine + S-Ribosylhomocysteine  (cytosol)
   KEGG R00194

5. Methylthioadenosine methylthioribohydrolase, EC 3.2.2.16
   H2O + 5-Methylthioadenosine ⇌ Adenine + 5-Methylthio-D-ribose  (cytosol)
   KEGG R01401

6. Succinyl-CoA:L-homoserine O-succinyltransferase, EC 2.3.1.46
   L-Homoserine + Succinyl-CoA → CoA + O-Succinyl-L-homoserine  (cytosol)
   KEGG R01777

7. O-Succinyl-L-homoserine succinate-lyase (adding cysteine), EC 2.5.1.-
   H2S + O-Succinyl-L-homoserine → H+ + Homocysteine + Succinate  (cytosol)
   KEGG R01288

8. L-Cysteine L-homocysteine-lyase (deaminating), EC 4.1.99.1
   H2O + L-Cysteine → H2S + Pyruvate + NH3  (cytosol)
   KEGG R00782

9. O-Acetyl-L-homoserine acetate-lyase (adding methanethiol), EC 2.5.1.49
   O-Acetyl-L-homoserine + H2S → H+ + Acetate + Homocysteine  (cytosol)
   KEGG R01287

Subsystem: Cysteine and methionine metabolism